Triacylglycerol Degradation TG(18:3(6Z,9Z,12Z)/18:3(9Z,12Z,15Z)/18:1(11Z)) (SMP0013263, PW014127)

Organism: Arabidopsis thaliana
Category: Metabolite Pathway / Metabolic

Description
In higher plants, the primary seed storage reserve is triacylglycerol rather than carbohydrates. Thus, triacylglycerol degradation is an important pathway from which plants obtain energy for growth. First, triacylglycerol lipase, an enzyme localized to the oil body (storage vacuole) membrane, catalyzes the conversion of a triglyceride into a 1,2-diglyceride. Second, the predicted enzyme diglyceride lipase (coloured orange in the image) is theorized to catalyze the conversion of a 1,2-diglyceride iinto a 2-acylglycerol. Third, a 2-acylglycerol is spontaneously converted into a 1-monoglyceride. Fourth, acylhydrolase catalyzes the conversion of a 1-monoglyceride into glycerol. Fifth, glycerol kinase catalyzes the conversion of glycerol into glycerol 3-phosphate. Sixth, glycerol-3-phosphate dehydrogenase (coloured dark green in the image), localized to the mitochondrial inner membrane, catalyzes the conversion of glycerol 3-phosphate into glycerone phosphate.

Proteins
glycerol kinase (NHO1, Q9M8L4); acylhydrolase (DSEL, O49523); glycerol 3-phosphate transporter (?, Z0Z000); glycerol-3-phosphate dehydrogenase (SDP6, Q9SS48); diglyceride lipase (?, Z0Z000); triacylglycerol lipase (SDP1, Q9LZA6)

Metabolites
Adenosine diphosphate; Adenosine triphosphate; Alpha-Linolenic acid; DG(18:3(6Z,9Z,12Z)/18:3(9Z,12Z,15Z)/0:0); Gamma-Linolenic acid; Glycerol; Glycerol 3-phosphate; Glycerone phosphate; Hydrogen Ion; MG(0:0/18:3(9Z,12Z,15Z)/0:0); MG(18:3(9Z,12Z,15Z)/0:0/0:0); TG(18:3(6Z,9Z,12Z)/18:3(9Z,12Z,15Z)/18:1(11Z)); Water; an electron-transfer quinone; cis-Vaccenic acid; electron-transfer quinol

Reactions and transport
1. TG(18:3(6Z,9Z,12Z)/18:3(9Z,12Z,15Z)/18:1(11Z)) + Water => Hydrogen Ion + DG(18:3(6Z,9Z,12Z)/18:3(9Z,12Z,15Z)/0:0) + cis-Vaccenic acid; catalysed by triacylglycerol lipase (SDP1); EC 3.1.1.3
2. Water + DG(18:3(6Z,9Z,12Z)/18:3(9Z,12Z,15Z)/0:0) => Gamma-Linolenic acid + MG(0:0/18:3(9Z,12Z,15Z)/0:0) + Hydrogen Ion; catalysed by diglyceride lipase (?); EC 3.1.1.34/3.1.1.79
3. MG(0:0/18:3(9Z,12Z,15Z)/0:0) => MG(18:3(9Z,12Z,15Z)/0:0/0:0); spontaneous
4. Water + MG(18:3(9Z,12Z,15Z)/0:0/0:0) => Glycerol + Alpha-Linolenic acid + Hydrogen Ion; catalysed by acylhydrolase (DSEL); EC 3.1.1.23
5. Glycerol + Adenosine triphosphate <=> Adenosine diphosphate + Hydrogen Ion + Glycerol 3-phosphate; catalysed by glycerol kinase (NHO1); EC 2.7.1.30
6. Transport: Glycerol 3-phosphate [Cytosol] => Glycerol 3-phosphate [Mitochondrial Inner Membrane]; transporter: glycerol 3-phosphate transporter (?)
7. Glycerol 3-phosphate + an electron-transfer quinone => Glycerone phosphate + electron-transfer quinol; catalysed by glycerol-3-phosphate dehydrogenase (SDP6); EC 1.1.5.3

Linked pathways
diacylglycerol and triacylglycerol biosynthesis via TG(18:3(6Z,9Z,12Z)/18:3(9Z,12Z,15Z)/18:1(11Z))

References
PMID 22303259, PMID 21477884, PMID 14756771, PMID 12586344, PMID 11130712, PMID 27862469, PMID 11130713